Tyrosine metabolism in Intestinibacter nov ERR2221096
Subsystem of AGORA2 Intestinibacter nov ERR2221096, a genome-scale metabolic model of Intestinibacter nov ERR2221096, version 2.01. It holds 4 reactions and 10 genes.
Reactions are grouped by the subsystem they have in other AGORA2 strains.

reaction | equation | compartment | EC | gene rule | PMID
5C2O3EDDC: 5 carboxy 2 oxohept 3 enedioate decarboxylation | 5-Carboxy-2-oxohept-3-enedioate + H+ → 2-Hydroxyhepta-2-4-dienedioate + CO2 | cytoplasm | 4.1.1.68 | ERR2221096.contigs.RAST.CDS.608 | -
PPND: prephenate dehydrogenase | NAD+ + Prephenate → 3-(4-hydroxyphenyl)pyruvate + CO2 + NADH | cytoplasm | 1.3.1.12 | ERR2221096.contigs.RAST.CDS.2847 | -
TYRTA: Tyrosine Transaminase | 2-Oxoglutarate + L-tyrosine ⇌ 3-(4-hydroxyphenyl)pyruvate + L-glutamate | cytoplasm | 2.6.1.1, 2.6.1.5, 2.6.1.57, 2.6.1.9 | ERR2221096.contigs.RAST.CDS.205 or ERR2221096.contigs.RAST.CDS.37 or ERR2221096.contigs.RAST.CDS.1629 or ERR2221096.contigs.RAST.CDS.2284 or ERR2221096.contigs.RAST.CDS.1974 or ERR2221096.contigs.RAST.CDS.667 or ERR2221096.contigs.RAST.CDS.1914 or ERR2221096.contigs.RAST.CDS.2509 or ERR2221096.contigs.RAST.CDS.2284 | -
PPND2: PrephenateNADP+ oxidoreductase(decarboxylating) | NADP+ + Prephenate → 3-(4-hydroxyphenyl)pyruvate + CO2 + NADPH | cytoplasm | 1.3.1.13 | ERR2221096.contigs.RAST.CDS.2847 | -

Genes: ERR2221096.contigs.RAST.CDS.608, ERR2221096.contigs.RAST.CDS.2847, ERR2221096.contigs.RAST.CDS.205, ERR2221096.contigs.RAST.CDS.37, ERR2221096.contigs.RAST.CDS.1629, ERR2221096.contigs.RAST.CDS.2284, ERR2221096.contigs.RAST.CDS.1974, ERR2221096.contigs.RAST.CDS.667, ERR2221096.contigs.RAST.CDS.1914, ERR2221096.contigs.RAST.CDS.2509